# Cardiolipin Biosynthesis CL(i-12:0/a-17:0/i-18:0/i-24:0) (SMP0050324, PW051232)

Organism: Homo sapiens
Category: Disease

## Description
Cardiolipin (CL) is an important component of the inner mitochondrial membrane where it constitutes about 20% of the total lipid composition. It is essential for the optimal function of numerous enzymes that are involved in mitochondrial energy metabolism. (Wikipedia) Cardiolipin biosynthesis occurs mainly in the mitochondria, but there also exists an alternative synthesis route for CDP-diacylglycerol that takes place in the endoplasmic reticulum. This second route may supplement this pathway. All membrane-localized enzymes are coloured dark green in the image. First, dihydroxyacetone phosphate (or glycerone phosphate) from glycolysis is used by the cytosolic enzyme glycerol-3-phosphate dehydrogenase [NAD(+)] to synthesize sn-glycerol 3-phosphate. Second, the mitochondrial outer membrane enzyme glycerol-3-phosphate acyltransferase esterifies an acyl-group to the sn-1 position of sn-glycerol 3-phosphate to form 1-acyl-sn-glycerol 3-phosphate (lysophosphatidic acid or LPA). Third, the enzyme 1-acyl-sn-glycerol-3-phosphate acyltransferase converts LPA into phosphatidic acid (PA or 1,2-diacyl-sn-glycerol 3-phosphate) by esterifying an acyl-group to the sn-2 position of the glycerol backbone. PA is then transferred to the inner mitochondrial membrane to continue cardiolipin synthesis. Fourth, magnesium-dependent phosphatidate cytidylyltransferase catalyzes the conversion of PA into CDP-diacylglycerol. Fifth, CDP-diacylglycerol--glycerol-3-phosphate 3-phosphatidyltransferase synthesizes phosphatidylglycerophosphate (PGP). Sixth, phosphatidylglycerophosphatase and protein-tyrosine phosphatase dephosphorylates PGP to form phosphatidylglycerol (PG). Last, cardiolipin synthase catalyzes the synthesis of cardiolipin by transferring a phosphatidyl group from a second CDP-diacylglycerol to PG. It requires a divalent metal cation cofactor. Newly synthesized cardiolipins undergo remodeling, a process carried out by the enzyme tafazzin. A mutated tafazzin gene disrupts this post-synthetic remodeling and causes Barth syndrome (BTHS), an X-linked human disease (PMID: 16973164). BTHS patients seem to lack acyl specificity and consequently, many potential cardiolipin species can exist (PMID: 16226238).

## Reactions
1. NADH + Dihydroxyacetone phosphate + Hydrogen Ion => NAD + Glycerol 3-phosphate; catalyst: Glycerol-3-phosphate dehydrogenase [NAD(+)], cytoplasmic (GPD1)
2. Isododecanoyl-CoA + Glycerol 3-phosphate => Coenzyme A + LPA(i-12:0/0:0); catalyst: Glycerol-3-phosphate acyltransferase 1, mitochondrial (GPAM)
3. LPA(i-12:0/0:0) + Anteisoheptadecanoyl-CoA => Coenzyme A + PA(i-12:0/a-17:0); catalyst: 1-acyl-sn-glycerol-3-phosphate acyltransferase epsilon (AGPAT5)
4. Cytidine triphosphate + PA(i-12:0/a-17:0) => CDP-DG(i-12:0/a-17:0) + Pyrophosphate; catalyst: Phosphatidate cytidylyltransferase 2 (CDS2); EC 2.7.7.41
5. CDP-DG(i-12:0/a-17:0) + Glycerol 3-phosphate => Cytidine monophosphate + PGP(i-12:0/a-17:0); catalyst: CDP-diacylglycerol--glycerol-3-phosphate 3-phosphatidyltransferase, mitochondrial (PGS1); EC 2.7.8.5
6. Water + PGP(i-12:0/a-17:0) => Phosphate + PG(i-12:0/a-17:0); catalyst: Phosphatidylglycerophosphatase and protein-tyrosine phosphatase 1 (PTPMT1)
7. CDP-DG(i-18:0/i-24:0) + PG(i-12:0/a-17:0) => CL(i-12:0/a-17:0/i-18:0/i-24:0) + Cytidine monophosphate; catalyst: Cardiolipin synthase (CRLS1)

## Linked pathways
Glycolysis via Dihydroxyacetone phosphate

## Proteins
Phosphatidate cytidylyltransferase 2 (CDS2, O95674); Cardiolipin synthase (CRLS1, Q9UJA2); CDP-diacylglycerol--glycerol-3-phosphate 3-phosphatidyltransferase, mitochondrial (PGS1, Q32NB8); Glycerol-3-phosphate acyltransferase 1, mitochondrial (GPAM, Q9HCL2); Glycerol-3-phosphate dehydrogenase [NAD(+)], cytoplasmic (GPD1, P21695); Phosphatidylglycerophosphatase and protein-tyrosine phosphatase 1 (PTPMT1, Q8WUK0); 1-acyl-sn-glycerol-3-phosphate acyltransferase epsilon (AGPAT5, Q9NUQ2)

## Metabolites
Anteisoheptadecanoyl-CoA; CDP-DG(i-12:0/a-17:0); CDP-DG(i-18:0/i-24:0); CL(i-12:0/a-17:0/i-18:0/i-24:0); Coenzyme A; Cytidine monophosphate; Cytidine triphosphate; Dihydroxyacetone phosphate; Glycerol 3-phosphate; Hydrogen Ion; Isododecanoyl-CoA; LPA(i-12:0/0:0); NAD; NADH; PA(i-12:0/a-17:0); PG(i-12:0/a-17:0); PGP(i-12:0/a-17:0); Phosphate; Pyrophosphate; Water

## References
PMID 16678169, PMID 21173190, PMID 22409430, PMID 18238778, PMID 16460752, PMID 24549054, PMID 7772607, PMID 14702039, PMID 17974005